PHAs Metabolism in an organism or community that the file does not name
Subsystem of DSM27147_S345.asm1 (Gibbons-Lab/2023_cdiff_venturelli), a genome-scale metabolic model of an organism or community that the file does not name. It holds 4 reactions.
The model file names no subsystems; reactions are grouped by the subsystem or pathway that their identifiers have in BiGG, VMH, KEGG or MetaCyc, so a group may be only a fragment of its pathway.

1. R 3 Hydroxyacid Acyl CoA Synthetase  C101
   3 Hydroxy 4Z decenic acid + ATP + Coenzyme A => 3 Hydroxy 4Z decenoyl CoA + AMP + Diphosphate  (cytosol)

2. 3 hydroxyacyl Coa dehydratase   R  3 hydroxy  4Z  decenyl CoA
   3 Hydroxy 4Z decenoyl CoA <=> 2 trans 4 cis decadienoyl CoA + H2O  (cytosol)

3. 3 hydroxyacyl Coa dehydratase   3R  3 hydroxydecanoyl CoA
   (R)-Hydroxydecanoyl-CoA <=> Trans-Dec-2-enoyl-CoA + H2O  (cytosol)

4. R hydroxy acyl CoA thioesterase  C100
   (R)-Hydroxydecanoyl-CoA + H2O => 3 hydroxydecanoic acid + Coenzyme A + H+  (cytosol)